Inorganic Ion Transport and Metabolism in an organism or community that the file does not name
Subsystem of initial_model (xw685813-arch/ecixeh674), a genome-scale metabolic model of an organism or community that the file does not name. It holds 10 reactions and 33 genes.
The model file names no subsystems; reactions are grouped by the subsystem or pathway that their identifiers have in BiGG, VMH, KEGG or MetaCyc, so a group may be only a fragment of its pathway.

reaction | equation | compartment | EC | gene rule | PMID
phosphate-transporting ATPase | H2O [cytosol] + ATP [cytosol] + Phosphate [extracellular space] => ADP [cytosol] + 2 Phosphate [cytosol] + H+ [cytosol] | several | 3.6.3.27, 7.3.2.1 | Y3.CDS.300 or (Y3.CDS.319 and Y3.CDS.700 and Y3.CDS.398 and Y3.CDS.1243 and Y3.CDS.1561) or Y3.CDS.299 or Y3.CDS.298 or Y3.CDS.297 | -
Copper-transporting ATPase | H2O [cytosol] + ATP [cytosol] + Cu2+ [cytosol] => ADP [cytosol] + Phosphate [cytosol] + Cu2+ [extracellular space] + H+ [cytosol] | several | 3.6.3.4, 3.6.3.- | Y3.CDS.791 and Y3.CDS.813 and Y3.CDS.794 and Y3.CDS.800 and Y3.CDS.796 and Y3.CDS.768 and Y3.CDS.886 and Y3.CDS.1230 and Y3.CDS.766 and Y3.CDS.793 and Y3.CDS.786 and Y3.CDS.787 and Y3.CDS.817 and Y3.CDS.3240 and Y3.CDS.798 and Y3.CDS.819 and Y3.CDS.1316 and Y3.CDS.777 and Y3.CDS.811 and Y3.CDS.2619 and Y3.CDS.785 and Y3.CDS.805 and Y3.CDS.803 | -
Proton sodium antiport | H+ [cytosol] + Na+ [extracellular space] <=> H+ [extracellular space] + Na+ [cytosol] | several | - | Y3.CDS.2717 or Y3.CDS.2717 | -
Cadmium-translocating P-type ATPase | H2O [cytosol] + ATP [cytosol] + Cd2+ [cytosol] => ADP [cytosol] + Phosphate [cytosol] + H+ [cytosol] + Cd2+ [extracellular space] | several | 3.6.3.3, 3.6.3.46 | Y3.CDS.791 and Y3.CDS.813 and Y3.CDS.794 and Y3.CDS.800 and Y3.CDS.796 and Y3.CDS.768 and Y3.CDS.886 and Y3.CDS.1230 and Y3.CDS.766 and Y3.CDS.793 and Y3.CDS.786 and Y3.CDS.787 and Y3.CDS.817 and Y3.CDS.3240 and Y3.CDS.798 and Y3.CDS.819 and Y3.CDS.1316 and Y3.CDS.777 and Y3.CDS.811 and Y3.CDS.2619 and Y3.CDS.785 and Y3.CDS.805 and Y3.CDS.803 | -
ATP phosphohydrolase (ferric-ion-transporting) | H2O [cytosol] + ATP [cytosol] + fe3 [extracellular space] => ADP [cytosol] + Phosphate [cytosol] + H+ [cytosol] + fe3 [cytosol] | several | 3.6.3.30 | - | -
Mercury (Hg+2) ABC transporter (periplasm) | H2O [cytosol] + ATP [cytosol] + Hg2+ [cytosol] => ADP [cytosol] + Phosphate [cytosol] + H+ [cytosol] + Hg2+ [extracellular space] | several | - | Y3.CDS.791 and Y3.CDS.813 and Y3.CDS.794 and Y3.CDS.800 and Y3.CDS.796 and Y3.CDS.768 and Y3.CDS.886 and Y3.CDS.1230 and Y3.CDS.766 and Y3.CDS.793 and Y3.CDS.786 and Y3.CDS.787 and Y3.CDS.817 and Y3.CDS.798 and Y3.CDS.3240 and Y3.CDS.819 and Y3.CDS.1316 and Y3.CDS.777 and Y3.CDS.811 and Y3.CDS.2619 and Y3.CDS.785 and Y3.CDS.805 and Y3.CDS.803 | -
enterobactin Fe(III) binding (spontaneous) | Enterobactin + fe3 => Fe-enterochlin | extracellular space | - | - | -
calcium transport in/out via proton antiporter | Ca2+ [extracellular space] + H+ [cytosol] => Ca2+ [cytosol] + H+ [extracellular space] | several | 2.A.19.-.- | - | -
Chloride/proton antiport | 2 Cl- [extracellular space] + H+ [cytosol] => H+ [extracellular space] + 2 Cl- [cytosol] | several | - | - | -
cobalt (Co+2) transport out via proton antiport (periplasm) | H+ [cytosol] + Co2+ [extracellular space] => Co2+ [cytosol] + H+ [extracellular space] | several | - | - | -